Cardiolipin Biosynthesis CL(22:5(7Z,10Z,13Z,16Z,19Z)/22:5(4Z,7Z,10Z,13Z,16Z)/22:6(4Z,7Z,10Z,13Z,16Z,19Z)/18:0) (SMP0095595, PW096616)

Organism: Rattus norvegicus
Category: Metabolic

Description:
Cardiolipin (CL) is an important component of the inner mitochondrial membrane where it constitutes about 20% of the total lipid composition. It is essential for the optimal function of numerous enzymes that are involved in mitochondrial energy metabolism (Wikipedia). Cardiolipin biosynthesis occurs mainly in the mitochondria, but there also exists an alternative synthesis route for CDP-diacylglycerol that takes place in the endoplasmic reticulum. This second route may supplement this pathway. All membrane-localized enzymes are coloured dark green in the image. First, dihydroxyacetone phosphate (or glycerone phosphate) from glycolysis is used by the cytosolic enzyme glycerol-3-phosphate dehydrogenase [NAD(+)] to synthesize sn-glycerol 3-phosphate. Second, the mitochondrial outer membrane enzyme glycerol-3-phosphate acyltransferase esterifies an acyl-group to the sn-1 position of sn-glycerol 3-phosphate to form 1-acyl-sn-glycerol 3-phosphate (lysophosphatidic acid or LPA). Third, the enzyme 1-acyl-sn-glycerol-3-phosphate acyltransferase converts LPA into phosphatidic acid (PA or 1,2-diacyl-sn-glycerol 3-phosphate) by esterifying an acyl-group to the sn-2 position of the glycerol backbone. PA is then transferred to the inner mitochondrial membrane to continue cardiolipin synthesis. Fourth, magnesium-dependent phosphatidate cytidylyltransferase catalyzes the conversion of PA into CDP-diacylglycerol. Fifth, CDP-diacylglycerol--glycerol-3-phosphate 3-phosphatidyltransferase synthesizes phosphatidylglycerophosphate (PGP). Sixth, phosphatidylglycerophosphatase and protein-tyrosine phosphatase dephosphorylates PGP to form phosphatidylglycerol (PG). Last, cardiolipin synthase catalyzes the synthesis of cardiolipin by transferring a phosphatidyl group from a second CDP-diacylglycerol to PG. It requires a divalent metal cation cofactor.

Reactions and transport:
1. NADH + Dihydroxyacetone phosphate + Hydrogen Ion => NAD + Glycerol 3-phosphate; catalysed by Glycerol-3-phosphate dehydrogenase [NAD(+)], cytoplasmic (Gpd1l)
2. Clupanodonoyl-CoA + Glycerol 3-phosphate => Coenzyme A + LPA(22:5(7Z,10Z,13Z,16Z,19Z)/0:0); catalysed by Glycerol-3-phosphate acyltransferase 2, mitochondrial (Gpat2)
3. Osbondoyl-CoA + LPA(22:5(7Z,10Z,13Z,16Z,19Z)/0:0) => Coenzyme A + PA(22:5(7Z,10Z,13Z,16Z,19Z)/22:5(4Z,7Z,10Z,13Z,16Z)); catalysed by 1-acylglycerol-3-phosphate O-acyltransferase 1
4. Transport: PA(22:5(7Z,10Z,13Z,16Z,19Z)/22:5(4Z,7Z,10Z,13Z,16Z)) [Mitochondrial Outer Membrane] => PA(22:5(7Z,10Z,13Z,16Z,19Z)/22:5(4Z,7Z,10Z,13Z,16Z)) [Mitochondrial Inner Membrane]
5. Cytidine triphosphate + PA(22:5(7Z,10Z,13Z,16Z,19Z)/22:5(4Z,7Z,10Z,13Z,16Z)) => CDP-DG(22:5(7Z,10Z,13Z,16Z,19Z)/22:5(4Z,7Z,10Z,13Z,16Z)) + Pyrophosphate; catalysed by Phosphatidate cytidylyltransferase (Cds2); EC 2.7.7.41
6. CDP-DG(22:5(7Z,10Z,13Z,16Z,19Z)/22:5(4Z,7Z,10Z,13Z,16Z)) + Glycerol 3-phosphate => Cytidine monophosphate + PGP(22:5(7Z,10Z,13Z,16Z,19Z)/22:5(4Z,7Z,10Z,13Z,16Z)); catalysed by CDP-diacylglycerol--glycerol-3-phosphate 3-phosphatidyltransferase (Pgs1); EC 2.7.8.5
7. Water + PGP(22:5(7Z,10Z,13Z,16Z,19Z)/22:5(4Z,7Z,10Z,13Z,16Z)) => PG(22:5(7Z,10Z,13Z,16Z,19Z)/22:5(4Z,7Z,10Z,13Z,16Z)) + Phosphate; catalysed by Phosphatidylglycerophosphatase and protein-tyrosine phosphatase 1 (Ptpmt1)
8. PG(22:5(7Z,10Z,13Z,16Z,19Z)/22:5(4Z,7Z,10Z,13Z,16Z)) + CDP-DG(22:6(4Z,7Z,10Z,13Z,16Z,19Z)/18:0) => Cytidine monophosphate + CL(22:5(7Z,10Z,13Z,16Z,19Z)/22:5(4Z,7Z,10Z,13Z,16Z)/22:6(4Z,7Z,10Z,13Z,16Z,19Z)/18:0); catalysed by Cardiolipin synthase (CMP-forming) (Crls1)

Linked pathways:
Glycolysis via Dihydroxyacetone phosphate

Proteins:
Phosphatidate cytidylyltransferase (Cds2, G3V8W2); Phosphatidylglycerophosphatase and protein-tyrosine phosphatase 1 (Ptpmt1, G3V7B6); CDP-diacylglycerol--glycerol-3-phosphate 3-phosphatidyltransferase (Pgs1, D4A5W8); Cardiolipin synthase (CMP-forming) (Crls1, Q5U2V5); Glycerol-3-phosphate dehydrogenase [NAD(+)] (Gpd1l, D3ZAP9); Glycerol-3-phosphate acyltransferase 2, mitochondrial (Gpat2, D3ZI76); 1-acylglycerol-3-phosphate O-acyltransferase 1

Metabolites:
CDP-DG(22:5(7Z,10Z,13Z,16Z,19Z)/22:5(4Z,7Z,10Z,13Z,16Z)); CDP-DG(22:6(4Z,7Z,10Z,13Z,16Z,19Z)/18:0); CL(22:5(7Z,10Z,13Z,16Z,19Z)/22:5(4Z,7Z,10Z,13Z,16Z)/22:6(4Z,7Z,10Z,13Z,16Z,19Z)/18:0); Clupanodonoyl-CoA; Coenzyme A; Cytidine monophosphate; Cytidine triphosphate; Dihydroxyacetone phosphate; Glycerol 3-phosphate; Hydrogen Ion; LPA(22:5(7Z,10Z,13Z,16Z,19Z)/0:0); NAD; NADH; Osbondoyl-CoA; PA(22:5(7Z,10Z,13Z,16Z,19Z)/22:5(4Z,7Z,10Z,13Z,16Z)); PG(22:5(7Z,10Z,13Z,16Z,19Z)/22:5(4Z,7Z,10Z,13Z,16Z)); PGP(22:5(7Z,10Z,13Z,16Z,19Z)/22:5(4Z,7Z,10Z,13Z,16Z)); Phosphate; Pyrophosphate; Water